Cardiolipin Biosynthesis CL(8:0/13:0/a-15:0/i-21:0) (SMP0307014)

Organism: Mus musculus
Category: Metabolite Pathway / Metabolic

Summary
Cardiolipin (CL) is an important component of the inner mitochondrial membrane where it constitutes about 20% of the total lipid composition. It is essential for the optimal function of numerous enzymes that are involved in mitochondrial energy metabolism (Wikipedia). Cardiolipin biosynthesis occurs mainly in the mitochondria, but there also exists an alternative synthesis route for CDP-diacylglycerol that takes place in the endoplasmic reticulum. This second route may supplement this pathway. All membrane-localized enzymes are coloured dark green in the image. First, dihydroxyacetone phosphate (or glycerone phosphate) from glycolysis is used by the cytosolic enzyme glycerol-3-phosphate dehydrogenase [NAD(+)] to synthesize sn-glycerol 3-phosphate. Second, the mitochondrial outer membrane enzyme glycerol-3-phosphate acyltransferase esterifies an acyl-group to the sn-1 position of sn-glycerol 3-phosphate to form 1-acyl-sn-glycerol 3-phosphate (lysophosphatidic acid or LPA). Third, the enzyme 1-acyl-sn-glycerol-3-phosphate acyltransferase converts LPA into phosphatidic acid (PA or 1,2-diacyl-sn-glycerol 3-phosphate) by esterifying an acyl-group to the sn-2 position of the glycerol backbone. PA is then transferred to the inner mitochondrial membrane to continue cardiolipin synthesis. Fourth, magnesium-dependent phosphatidate cytidylyltransferase catalyzes the conversion of PA into CDP-diacylglycerol. Fifth, CDP-diacylglycerol--glycerol-3-phosphate 3-phosphatidyltransferase synthesizes phosphatidylglycerophosphate (PGP). Sixth, phosphatidylglycerophosphatase and protein-tyrosine phosphatase dephosphorylates PGP to form phosphatidylglycerol (PG). Last, cardiolipin synthase catalyzes the synthesis of cardiolipin by transferring a phosphatidyl group from a second CDP-diacylglycerol to PG. It requires a divalent metal cation cofactor.

References
PMID 3027100, PMID 3755721, PMID 3015943, PMID 1721057, PMID 16682971, PMID 16141072